HISTIDINE METABOLISM in an organism or community that the file does not name
Subsystem of reduced_model_S4 (LewisLabUCSD/iCHO3K), a genome-scale metabolic model of an organism or community that the file does not name. It holds 3 reactions and 4 genes.

1. non-enzymatic
   3 h2o + 4-imidazolone-5-propanoate ⇌ H+ + ammonium + 4-oxoglutaramate + formate  (cytosol)

2. imidazolonepropionase, EC 3.5.2, 3.5.2.7
   h2o + 4-imidazolone-5-propanoate → H+ + n-formimidoyl-l-glutamate  (cytosol)
   Genes: Amdhd1

3. GAUGE-R02285
   H+ [cytosol] + h2o [endoplasmic reticulum] + n-formimidoyl-l-glutamate [cytosol] ⇌ l-glutamate(1-) [cytosol] + formamide [cytosol]
   Genes: Gldc and (Gcsh or LOC100756550)